Gut microbiome atlas model msp_0428, a genome-scale metabolic model of Bacteroidales bacterium H5 (metagenomic species pangenome msp_0428): subsystems with one or two reactions
The model file names no subsystems; reactions are grouped by the subsystem or pathway that their identifiers have in BiGG, VMH, KEGG or MetaCyc, so a group may be only a fragment of its pathway.

(aminomethyl)phosphonate degradation
1. Pyrophosphate phosphohydrolase (rxn00001), EC 3.6.1.1
   H2O + PPi → 2 Phosphate + 2 H+  (cytosol)

pyruvate fermentation to acetate and lactate I
1. pyruvate:NAD+ 2-oxidoreductase (CoA-acetylating) (rxn00154), EC 1.2.4.1, 1.8.1.4, 2.3.1.12, 1.2.1.51
   NAD + CoA + Pyruvate → NADH + CO2 + Acetyl-CoA  (cytosol)

Taurine and hypotaurine metabolism
1. Acetyl-CoA:orthophosphate acetyltransferase (rxn00173), EC 2.3.1.8
   Phosphate + Acetyl-CoA + H+ ⇌ CoA + Acetylphosphate  (cytosol)
2. ATP:acetate phosphotransferase (rxn00225), EC 2.7.2.1, 2.7.2.15
   ADP + Acetylphosphate → ATP + Acetate + H+  (cytosol)

superoxide radicals degradation
1. Superoxide:superoxide oxidoreductase (rxn00206), EC 1.15.1.1
   2 O2- → O2 + H2O2  (cytosol)

glucose and glucose-1-phosphate degradation
1. D-Glucose-1-phosphate phosphohydrolase (rxn00221), EC 3.1.3.10
   H2O + Glucose-1-phosphate → Phosphate + D-Glucose + H+  (cytosol)

D-Alanine metabolism
1. L-Alanine racemase (rxn00283), EC 5.1.1.1
   L-Alanine ⇌ D-Alanine  (cytosol)
2. D-AlanineD-Alanine ligase (ADP-forming) (rxn00851), EC 6.3.2.4
   ATP + 2 D-Alanine → ADP + Phosphate + H+ + Ala-Ala  (cytosol)

superpathway of chorismate metabolism
1. GTP 7,8-8,9-dihydrolase (rxn00299), EC 3.5.4.16
   H2O + GTP → Formate + H+ + 7,8-Dihydroneopterin 3'-triphosphate  (cytosol)

S-methyl-5-thio-alpha-D-ribose 1-phosphate degradation II
1. O-Acetyl-L-homoserine acetate-lyase (adding methanethiol) (rxn00453), EC 2.5.1.49, 4.2.99.10
   MTTL + O-Acetyl-L-homoserine → Acetate + L-Methionine + H+  (cytosol)

sorbitol biosynthesis II
1. D-Glucose:D-fructose oxidoreductase (rxn00633), EC 1.1.99.28
   D-Glucose + D-Fructose → Gluconolactone + Sorbitol  (cytosol)

glycerol degradation V
1. Phosphoenolpyruvate:glycerone phosphotransferase (rxn00745), EC 2.7.1.121
   Phosphoenolpyruvate + Glycerone → Pyruvate + Glycerone-phosphate  (cytosol)

choline-O-sulfate degradation
1. Choline sulfate sulfohydrolase (rxn00756), EC 3.1.6.6
   H2O + Choline sulfate → Sulfate + H+ + Choline  (cytosol)

Carbon fixation in photosynthetic organisms
1. D-Fructose 6-phosphate:D-glyceraldehyde-3-phosphate glycolaldehyde (rxn00785), EC 2.2.1.1
   D-fructose-6-phosphate + Glyceraldehyde3-phosphate ⇌ D-Xylulose5-phosphate + D-Erythrose4-phosphate  (cytosol)
2. Sedoheptulose 1,7-bisphosphate D-glyceraldehyde-3-phosphate-lyase (rxn01334), EC 4.1.2.13
   Sedoheptulose 1,7-bisphosphate ⇌ Glycerone-phosphate + D-Erythrose4-phosphate  (cytosol)

Synthesis and degradation of ketone bodies
1. (S)-3-Hydroxy-3-methylglutaryl-CoA acetoacetate-lyase (rxn00991), EC 4.1.3.4
   HMG-CoA ⇌ Acetyl-CoA + Acetoacetate  (cytosol)
2. (R)-3-Hydroxybutanoate:NAD+ oxidoreductase (rxn00992), EC 1.1.1.30
   NAD + (R)-3-Hydroxybutanoate ⇌ NADH + H+ + Acetoacetate  (cytosol)

superpathway of (Kdo)2-lipid A biosynthesis
1. D-Arabinose-5-phosphate ketol-isomerase (rxn01117), EC 5.3.1.13
   D-Arabinose5-phosphate ⇌ D-Ribulose5-phosphate  (cytosol)

succinoglycan biosynthesis
1. UDP galactose:undecaprenyl-phosphate galactose phosphotransferase (rxn01119), EC 2.7.8.6
   UDP-galactose + Undecaprenylphosphate ⇌ UMP + alpha-D-Galactosyl-diphosphoundecaprenol  (cytosol)

D-arabinose degradation II
1. D-Arabinose ketol-isomerase (rxn01152), EC 5.3.1.3
   D-Arabinose ⇌ D-Ribulose  (cytosol)

L-idonate degradation
1. D-Gluconate:NAD+ 5-oxidoreductase (rxn01276), EC 1.1.1.69
   NADH + H+ + 5-Dehydrogluconate → NAD + GLCN  (cytosol)
2. D-Gluconate:NADP+ 5-oxidoreductase (rxn01278), EC 1.1.1.69
   NADPH + H+ + 5-Dehydrogluconate → NADP + GLCN  (cytosol)

sedoheptulose bisphosphate bypass
1. ATP:Sedoheptulose 7-phosphate 1-phosphotransferase (rxn01343), EC 2.7.1.11
   ATP + Sedoheptulose7-phosphate → ADP + Sedoheptulose 1,7-bisphosphate  (cytosol)

L-lysine biosynthesis I
1. L-Aspartate-4-semialdehyde hydro-lyase (adding pyruvate and (rxn01644), EC 4.2.1.52
   Pyruvate + L-Aspartate4-semialdehyde → 2 H2O + H+ + Dihydrodipicolinate  (cytosol)

arachidonate metabolites biosynthesis
1. (5Z,13E)-(15S)-11alpha,15-Dihydroxy-9-oxoprost-13-enoate:NAD+15- (rxn01880), EC 1.1.1.141
   NADH + H+ + (5Z,13E)-11alpha-Hydroxy-9,15-dioxoprost-13-enoate → NAD + Dinoprostone  (cytosol)

Benzoate degradation
1. 2-hydroxymuconic semi-aldehyde (rxn01896), EC 3.7.1.9
   H2O + 2-Hydroxymuconic semialdehyde → Formate + H+ + Oxopent-4-enoate  (cytosol)
2. 4-Carboxymuconolactone carboxy-lyase (rxn02483), EC 4.1.1.44
   H+ + 4-Carboxymuconolactone ⇌ CO2 + 3-oxoadipate-enol-lactone  (cytosol)

Penicillin and cephalosporin biosynthesis
1. Cephalosporin-C acetylhdrolase (rxn02196), EC 3.1.1.41
   H2O + Cephalosporin C → Acetate + H+ + Deacetylcephalosporin C  (cytosol)
2. Penicillin hydrolase (rxn07099), EC 3.5.2.6
   H2O + Penam → H+ + Penicilloic acid  (cytosol)

methylglyoxal degradation VI
1. (R)-Propane-1,2-diol:NAD+ oxidoreductase (rxn02209), EC 1.1.1.77
   NADH + H+ + D-Lactaldehyde → NAD + (R)-1,2-Propanediol  (cytosol)

Lysine degradation
1. 5,10-Methylenetetrahydrofolate:glycine hydroxymethyltransferase (rxn02351), EC 2.1.2.1, 4.1.2.-
   Glycine + 4-Trimethylammoniobutanal ⇌ 3-Hydroxy-N6,N6,N6-trimethyl-L-lysine  (cytosol)

superpathway of seleno-compound metabolism
1. O3-Acetyl-L-serine acetate-lyase (adding hydrogen sulfide) (rxn02571), EC 2.5.1.47
   O-Acetyl-L-serine + Selenide ⇌ Acetate + H+ + Selenocysteine  (cytosol)

D-Arginine and D-ornithine metabolism
1. D-threo-2,4-diaminopentanoate:NADP+ oxidoreductase(phosphorylating) (rxn02931), EC 1.2.1.12, 1.4.1.12
   H2O + NADP + 2,4-Diaminopentanoate ⇌ NADPH + NH3 + H+ + 2-Amino-4-oxopentanoate  (cytosol)

lactose degradation II
1. 3-Ketolactose galactohydrolase (rxn03273), EC 3.2.1.23
   H2O + 3-Ketolactose → beta-D-Glucose + 3-Keto-beta-D-galactose  (cytosol)

Selenocompound metabolism
1. Selenocystathionine L-homocysteine-lyase (deaminating) (rxn03379), EC 4.4.1.8
   H2O + Selenocystathionine → NH3 + Pyruvate + Selenohomocysteine  (cytosol)
2. Hydrogen selenide:NADP+ oxidoreductase (rxn11571), EC 1.8.1.-
   3 NADPH + 3 H+ + Selenite → 3 H2O + 3 NADP + Selenide  (cytosol)

Phenylpropanoid biosynthesis
1. beta-D-Glucosyl-2-coumarinate glucohydrolase (rxn03402), EC 3.2.1.21
   H2O + beta-D-Glucosyl-2-coumarinate → D-Glucose + 2-Coumarinate  (cytosol)
2. S-adenosyl-L-methionine:caffeoyl-CoA 3-O-methyltransferase (rxn04432), EC 2.1.1.104
   S-Adenosyl-L-methionine + 5-Hydroxyferuloyl-CoA ⇌ S-Adenosyl-homocysteine + H+ + Sinapoyl-CoA  (cytosol)

Chlorocyclohexane and chlorobenzene degradation
1. Chloroacetic acid halidohydrolase (rxn03599), EC 3.8.1.2, 3.8.1.3
   H2O + Chloroacetic acid ⇌ H+ + Cl- + Glycolate  (cytosol)

Ethylbenzene degradation
1. 2-Hydroxy-6-oxo-octa-2,4-dienoate acylhydrolase (rxn03667), EC 3.7.1.-
   H2O + 2-Hydroxy-6-oxo-octa-2,4-dienoate → H+ + Propionate + Oxopent-4-enoate  (cytosol)

poly(ribitol phosphate) wall teichoic acid biosynthesis I (B. subtilis)
1. UDP-N-acetyl-D-mannosamine:N-acetyl-beta-D- (rxn03852), EC 2.4.1.187
   UDP-N-acetyl-D-mannosamine + Undecaprenyl diphospho N-acetyl-glucosamine ⇌ UDP + N-Acetyl-beta-D-mannosaminyl-1,4-N-acetyl-D- glucosaminyldiphosphoundecaprenol  (cytosol)

Ascorbate and aldarate metabolism
1. D-galactarate hydro-lyase (rxn03887), EC 4.2.1.42
   D-Mucic acid → H2O + 5-Dehydro-4-deoxy-D-glucarate  (cytosol)
2. rxn07489, EC 3.1.3.-
   H2O + L-Galactose 1-phosphate → Phosphate + H+ + L-Galactose  (cytosol)

Butirosin and neomycin biosynthesis
1. FMNH2:NAD+ oxidoreductase (rxn03974), EC 1.5.1.29
   NADH + FMN + H+ → NAD + FMNH2  (cytosol)
2. FMNH2:NADP+ oxidoreductase (rxn03975), EC 1.5.1.29
   NADPH + FMN + H+ → NADP + FMNH2  (cytosol)

Xylene degradation
1. 2-Hydroxy-5-methyl-cis,cis-muconic-semialdehyde formylhydrolase (rxn04096), EC 3.7.1.9
   H2O + 2-Hydroxy-5-methyl-cis,cis-muconic semialdehyde → Formate + H+ + 2-Hydroxy-cis-hex-2,4-dienoate  (cytosol)

Polyketide sugar unit biosynthesis
1. rxn04285, EC 2.6.1.89
   2-Oxoglutarate + dTDP-3-amino-3,6-dideoxy-D-glucose → L-Glutamate + dTDP-3-oxo-6-deoxy-D-glucose  (cytosol)
2. rxn04288, EC 2.6.1.-
   2-Oxoglutarate + dTDP-3-amino-3,4,6-trideoxy-D-glucose → L-Glutamate + dTDP-3-oxo-4,6-dideoxy-D-glucose  (cytosol)

Biosynthesis of ansamycins
1. sedoheptulose-7-phosphate:D-glyceraldehyde-3-phosphate (rxn04443), EC 2.2.1.1
   ribose-5-phosphate + Aminofructose 6-phosphate → Sedoheptulose7-phosphate + Iminoerythrose 4-phosphate  (cytosol)
2. rxn04447
   NADH + H+ + UDP-3-ketoglucose → NAD + UDP-glucose  (cytosol)

colanic acid building blocks biosynthesis
1. rxn04865, EC 1.1.1.271
   GDP-4-dehydro-D-rhamnose ⇌ GDP-4-keto-6-L-deoxygalactose  (cytosol)

oxalate degradation II
1. formyl-CoA:oxalate CoA-transferase (rxn05044), EC 2.8.3.16
   Oxalate + Formyl-CoA ⇌ Formate + Oxalyl-CoA  (cytosol)

tetrahydropteridine recycling
1. 5,6,7,8-tetrahydropteridine:NADH+ oxidoreductase (rxn05087), EC 1.5.1.34
   NAD + Tetrahydropteridine → NADH + H+ + Dihydropteridine  (cytosol)
2. 5,6,7,8-tetrahydropteridine:NADPH+ oxidoreductase (rxn05088), EC 1.5.1.34
   NADP + Tetrahydropteridine → NADPH + H+ + Dihydropteridine  (cytosol)

long-chain fatty acid activation
1. fatty-acid--CoA ligase (tetradecanoate) (rxn05736), EC 6.2.1.3
   ATP + CoA + H+ + Myristic acid → PPi + AMP + Myristoyl-CoA  (cytosol)

N-Glycan biosynthesis
1. GDPmannose:dolichyl-phosphate O-beta-D-mannosyltransferase (rxn05918), EC 2.4.1.83
   GDP-mannose + Dolichyl phosphate ⇌ GDP + Dolichyl phosphate D-mannose  (cytosol)

S-adenosyl-L-methionine cycle I
1. S-(5-deoxy-D-ribos-5-yl)-L-homocysteine homocysteine-lyase (rxn05958), EC 4.4.1.21
   S-Ribosylhomocysteine → Homocysteine + 4-5-dihydroxy-2-3-pentanedione  (cytosol)

Glycosphingolipid biosynthesis - ganglio series
1. N-Acetyl-D-galactosaminyl-(N-acetylneuraminyl)-D-galactosyl-D- (rxn06737), EC 3.2.1.52
   H2O + GM2 → N-Acetyl-D-chondrosamine + GM3  (cytosol)

UREA CYCLE
1. rxn07456, EC 6.3.5.5
   2 ATP + NH3 + H2CO3 → 2 ADP + Phosphate + H+ + Carbamoylphosphate  (cytosol)

vancomycin resistance I
1. D-Ala-D-Ala dipeptidase (rxn07466), EC 3.4.13.22, 3.4.17.14
   H2O + Ala-Ala ⇌ 2 D-Alanine  (cytosol)

Biosynthesis of unsaturated fatty acids
1. rxn07573, EC 1.1.1.-
   NADPH + H+ + 3-Oxostearoyl-CoA → NADP + 3-Hydroxystearoyl-CoA  (cytosol)

heptadecane biosynthesis
1. acyl-[acyl-carrier-protein] synthetase  (n-C18:0) (rxn08019), EC 6.2.1.20
   ATP + H+ + ocdca + ACP ⇌ PPi + AMP + Octadecanoyl-ACP  (cytosol)

9-decynoate biosynthesis
1. acyl-[acyl-carrier-protein] synthetase  (n-C10:0) (rxn08021), EC 6.2.1.20
   ATP + H+ + Decanoate + ACP ⇌ PPi + AMP + Decanoyl-ACP  (cytosol)

enterobacterial common antigen biosynthesis
1. UDP-N-acetylglucosamine:undecaprenylphosphate N-acetylglucosamine -1-phosphate transferase (rxn08040), EC 2.7.8.33
   UDP-N-acetylglucosamine + Undecaprenylphosphate ⇌ UMP + Undecaprenyl diphospho N-acetyl-glucosamine  (cytosol)

superpathway of cytosolic glycolysis (plants), pyruvate dehydrogenase and TCA cycle
1. 2-Oxogluterate dehydrogenase (rxn08094), EC 1.2.4.2, 1.8.1.4, 2.3.1.61
   NAD + CoA + 2-Oxoglutarate → NADH + CO2 + Succinyl-CoA  (cytosol)

superpathway of fatty acid biosynthesis II (plant)
1. enoyl-[acyl-carrier-protein] reductase (NADH) (n-C16:0) (rxn08392), EC 1.3.1.9
   NADH + H+ + (2E)-Hexadecenoyl-[acp] → NAD + Palmitoyl-ACP  (cytosol)
2. fatty-acyl-ACP hydrolase (rxn08436), EC 3.1.2.14
   H2O + Palmitoyl-ACP → H+ + Palmitate + ACP  (cytosol)

palmitate biosynthesis I (animals and fungi)
1. enoyl-[acyl-carrier-protein] reductase (NADPH) (n-C16:0) (rxn08393), EC 1.3.1.10
   NADPH + H+ + (2E)-Hexadecenoyl-[acp] → NADP + Palmitoyl-ACP  (cytosol)

superpathway of branched chain amino acid biosynthesis
1. ketol-acid reductoisomerase (2-Acetolactate) (rxn08764), EC 1.1.1.86
   NADPH + H+ + 2-Aceto-2-hydroxybutanoate → NADP + 2,3-Dihydroxy-3-methylvalerate  (cytosol)

spermine and spermidine degradation I
1. Spermidine acetyltransferase (rxn09264), EC 2.3.1.57
   Acetyl-CoA + Spermidine → CoA + H+ + N1-Acetylspermidine  (cytosol)

superpathway of phospholipid biosynthesis I (bacteria)
1. stearoyl-glycerol-3-phosphate O-acyltransferase (rxn10204), EC 2.3.1.15
   Glycerol-3-phosphate + strcoa → CoA + 1-octadecanoyl-sn-glycerol 3-phosphate  (cytosol)

Retinol metabolism
1. retinol: NADP+ oxidoreductase (rxn11890), EC 1.1.1.-, 1.1.1.300
   NADPH + H+ + Retinal → NADP + Retinol  (cytosol)

Phosphonate and phosphinate metabolism
1. acetyl-CoA:demethylphosphinothricin N-acetyltransferase (rxn14043), EC 2.3.1.-, 2.3.1.183
   Acetyl-CoA + Demethylphosphinothricin ⇌ CoA + N-Adpt  (cytosol)

sulfide oxidation III (persulfide dioxygenase)
1. S-sulfanylglutathione:oxygen oxidoreductase (rxn14050), EC 1.13.11.18
   H2O + O2 + S-Sulfanylglutathione → GSH + Sulfite  (cytosol)

ketogluconate metabolism
1. 2-dehydro-L-idonate:NADP+ 5-oxidoreductase (rxn14063), EC 1.1.1.274
   NADP + L-Sorbosonate ⇌ NADPH + H+ + 2,5-diketo-D-gluconate  (cytosol)

ATP biosynthesis
1. ATP synthase (four protons for one ATP) (periplasm) (rxn08173), EC 3.6.3.14, 7.1.2.2
   ADP [cytosol] + Phosphate [cytosol] + 4 H+ [extracellularC] → H2O [cytosol] + ATP [cytosol] + 3 H+ [cytosol]

L-leucine degradation I
1. 4-Methyl-2-oxopentanoate:NAD+ oxidoreductase (rxn01207_1), EC 1.2.1.25
   ADP + Phosphate + Isovaleryl-CoA → ATP + CoA + Isovaleric acid  (cytosol)